# 1-Acyl-sn-glycero-3-phosphoglycerol (N-C18:1) metabolism (SMP0685314)

Organism: Alistipes finegoldii
Category: Metabolite Pathway / Metabolic
Propagated by homology from SMP0653510

## Summary
The metabolism of 1-Acyl-sn-glycero-3-phosphoethanolamine compounds represents a tightly coordinated sequence of biosynthetic and degradative processes that connect lipid metabolism with central carbon pathways such as glycolysis. The pathway typically begins with the formation of glycerol 3-phosphate, generated through the NADPH-dependent reduction of dihydroxyacetone phosphate (DHAP) by glycerol-3-phosphate dehydrogenase, linking the lipid pathway to glycolytic intermediates. This glycerol 3-phosphate then serves as a foundational scaffold for phospholipid biosynthesis. In the first acylation step, glycerol-3-phosphate acyltransferase transfers an acyl group from a corresponding acyl-CoA (such as lauroyl-, myristoyl-, or palmitoyl-CoA) to the sn-1 position, producing a lysophosphatidic acid (LysoPA) species. A second acyl chain, typically unsaturated, is added at the sn-2 position by 1-acylglycerol-3-phosphate O-acyltransferase, forming a fully acylated phosphatidic acid (PA). This PA is then activated by CDP-diglyceride synthetase using cytidine triphosphate (CTP) to yield CDP-diacylglycerol (CDP-DG), a key intermediate in the biosynthesis of phospholipids. Through the action of phosphatidylserine synthase, L-serine is incorporated to form phosphatidylserine (PS), which is subsequently decarboxylated by phosphatidylserine decarboxylase to produce phosphatidylethanolamine (PE). This PE can then undergo N-acylation of its ethanolamine headgroup, catalyzed by phospholipase A1, which transfers an additional acyl group (often saturated) from an acyl-CoA to form 1-Acyl-sn-glycero-3-phosphoethanolamine (N-acyl-PE). At this point, the N-acyl-PE molecule may function as a membrane-associated signaling or structural lipid. However, it can also be routed back into central metabolism. Glycerophosphoryl diester phosphodiesterase hydrolyzes the compound to yield 1-acyl-sn-glycerol 3-phosphate, ethanolamine, and a proton. The liberated ethanolamine is further catabolized by ethanolamine ammonia-lyase, which converts it into acetaldehyde and ammonia. Acetaldehyde is then oxidized by acetaldehyde dehydrogenase in the presence of NAD⁺ and Coenzyme A to form acetyl-CoA, a core metabolic intermediate that feeds directly into the TCA cycle or glycolysis via the acetyl-CoA.